One subsystem of A. shahii H1 (complicatedZ/CGP), a genome-scale metabolic model of an organism or community that the file does not name: 10 reactions and 11 genes.
The model file names no subsystems; reactions are grouped by the subsystem or pathway that their identifiers have in BiGG, VMH, KEGG or MetaCyc, so a group may be only a fragment of its pathway.

- ATP + D-Ribose -> ADP + H+ + ribose-5-phosphate in the cytosol. ATP:D-ribose 5-phosphotransferase (EC 2.7.1.15), encoded by MIGLMCHO_00686 or MIGLMCHO_02693.
- ribose-5-phosphate <-> D-Ribulose5-phosphate in the cytosol. D-ribose-5-phosphate aldose-ketose-isomerase (EC 5.3.1.6), encoded by MIGLMCHO_01257.
- D-Ribulose5-phosphate <-> D-Xylulose5-phosphate in the cytosol. D-Ribulose-5-phosphate 3-epimerase (EC 5.1.3.1), encoded by MIGLMCHO_01285.
- Glyceraldehyde3-phosphate + Sedoheptulose7-phosphate <-> ribose-5-phosphate + D-Xylulose5-phosphate in the cytosol. Sedoheptulose-7-phosphate:D-glyceraldehyde-3-phosphate glycolaldehyde transferase (EC 2.2.1.1), encoded by MIGLMCHO_00274.
- ATP + ribose-5-phosphate <-> AMP + H+ + PRPP in the cytosol. ATP:D-ribose-5-phosphate diphosphotransferase (EC 2.7.6.1), encoded by MIGLMCHO_02992.
- ATP + 2-keto-3-deoxygluconate -> ADP + H+ + 2-Keto-3-deoxy-6-phosphogluconate in the cytosol. ATP:2-dehydro-3-deoxy-D-gluconate 6-phosphotransferase (EC 2.7.1.178, 2.7.1.45), encoded by MIGLMCHO_02917 or MIGLMCHO_02914.
- 2-Keto-3-deoxy-6-phosphogluconate <-> Pyruvate + Glyceraldehyde3-phosphate in the cytosol. 2-dehydro-3-deoxy-D-gluconate-6-phosphate D-glyceraldehyde-3-phosphate-lyase (EC 4.1.2.-, 4.1.2.14), encoded by MIGLMCHO_02913.
- deoxyribose-5-phosphate <-> Acetaldehyde + Glyceraldehyde3-phosphate in the cytosol. 2-deoxy-D-ribose-5-phosphate acetaldehyde-lyase (D-glyceraldehyde-3-phosphate-forming) (EC 4.1.2.4), encoded by MIGLMCHO_00828.
- ADP + H+ + deoxyribose-5-phosphate <-> ATP + Thyminose in the cytosol. Deoxyribokinase (EC 2.7.1.15), encoded by MIGLMCHO_00686 or MIGLMCHO_02693.
- H2O + Gluconolactone -> H+ + GLCN in the cytosol. D-Glucono-1,5-lactone lactonohydrolase (EC 3.1.1.17), encoded by MIGLMCHO_00749.

Subsystem: Pentose phosphate pathway